One subsystem of Path2Models BMID000000141491, a genome-scale metabolic model of Herminiimonas arsenicoxydans: 17 reactions and 25 genes.
The model assigns no subsystems; reactions are grouped by the KEGG pathway of their KEGG reaction, so a group may be only a fragment of its pathway. Arrows are two-way because the pipeline did not curate directions.

1. Maleate cis-trans-isomerase, EC 5.2.1.1
   fumarate(2-) ⇌ maleate(2-)  (intracellular)
   Genes: HEAR1463 or MetaCyc_GJCA_1415_MONOMER
   KEGG R01087

2. L-aspartate:oxygen oxidoreductase, EC 1.4.3.16
   H(+) + hydrogen peroxide + Iminoaspartate ⇌ dioxygen + L-aspartate(1-)  (intracellular)
   Genes: HEAR1385 or MetaCyc_GJCA_1338_MONOMER
   KEGG R00481

3. L-aspartate:NADP+ oxidoreductase (deaminating), EC 1.4.1.21
   H(+) + H(+) + Iminoaspartate + NADPH ⇌ L-aspartate(1-) + NADP(+)  (intracellular)
   Genes: HEAR1385
   KEGG R07407

4. L-aspartate:NAD+ oxidoreductase (deaminating), EC 1.4.1.21
   H(+) + H(+) + NADH(2-) + Iminoaspartate ⇌ L-aspartate(1-) + NAD(+)  (intracellular)
   Genes: HEAR1385
   KEGG R07410

5. Deamido-NAD+:L-glutamine amido-ligase (AMP-forming), EC 6.3.1.5, 6.3.5.1
   H2O + ATP + deamido-NAD(2-) + L-glutamine zwitterion ⇌ H(+) + diphosphate(3-) + AMP + NAD(+) + L-glutamate  (intracellular)
   Genes: HEAR1014 or MetaCyc_GJCA_972_MONOMER
   KEGG R00257

6. ATP:nicotinamide-nucleotide adenylyltransferase, EC 2.7.7.1, 2.7.7.18
   H(+) + ATP + beta-nicotinamide D-ribonucleotide ⇌ diphosphate(3-) + NAD(+)  (intracellular)
   Genes: HEAR0555
   KEGG R00137

7. ATP:NAD+ 2'-phosphotransferase, EC 2.7.1.23
   H(+) + NADP(+) + ADP ⇌ ATP + NAD(+)  (intracellular)
   Genes: HEAR2652 or HEAR0329 or HEAR0330 or MetaCyc_GJCA_2554_MONOMER
   KEGG R00104

8. NADPH:NAD+ oxidoreductase, EC 1.6.1.1, 1.6.1.2
   NADPH + NAD(+) ⇌ NADH(2-) + NADP(+)  (intracellular)
   Genes: HEAR0329 or HEAR0330 or HEAR2652 or MetaCyc_GJCA_318_MONOMER or MetaCyc_GJCA_319_MONOMER
   KEGG R00112

9. NADP+ 2'-phosphohydrolase, EC 3.1.3.-
   H2O + NADP(+) ⇌ NAD(+) + phosphate  (intracellular)
   KEGG R00118

10. deamido-NAD+:ammonia ligase (AMP-forming), EC 6.3.1.5, 6.3.5.1
   H(+) + diphosphate(3-) + AMP + NAD(+) ⇌ NH4(+) + ATP + deamido-NAD(2-)  (intracellular)
   Genes: HEAR1014 or MetaCyc_GJCA_972_MONOMER
   KEGG R00189

11. ATP:nicotinamide-nucleotide adenylyltransferase, EC 2.7.7.1, 2.7.7.18
   H(+) + nicotinate beta-D-ribonucleotide + ATP ⇌ diphosphate(3-) + deamido-NAD(2-)  (intracellular)
   Genes: HEAR0555 or MetaCyc_GJCA_528_MONOMER
   KEGG R03005

12. Nicotinate-nucleotide:pyrophosphate phosphoribosyltransferase (carboxylating), EC 2.4.2.19
   2 H(+) + 5-phosphoribosyl diphosphate + quinolinate(2-) ⇌ diphosphate(3-) + CO(2) + nicotinate beta-D-ribonucleotide  (intracellular)
   Genes: HEAR1090 or MetaCyc_GJCA_1047_MONOMER
   KEGG R03348

13. Nicotinate D-ribonucleotide phosphohydrolase, EC 3.1.3.5
   nicotinate beta-D-ribonucleotide + H2O ⇌ beta-D-ribosylnicotinate + phosphate  (intracellular)
   Genes: HEAR0649 or HEAR1254 or HEAR1476
   KEGG R03346

14. Nicotinate D-ribonucleotide:diphosphate phosphoribosyltransferase, EC 2.4.2.11
   H(+) + nicotinate + 5-phosphoribosyl diphosphate ⇌ diphosphate(3-) + nicotinate beta-D-ribonucleotide  (intracellular)
   Genes: HEAR0018 or MetaCyc_GJCA_15_MONOMER
   KEGG R01724

15. NAD+ phosphohydrolase, EC 3.6.1.22, 3.6.1.9, 6.5.1.2
   H2O + NAD(+) ⇌ 2 H(+) + AMP + beta-nicotinamide D-ribonucleotide  (intracellular)
   Genes: MetaCyc_GJCA_1428_MONOMER
   KEGG R00103

16. Nicotinamide ribonucleotide phosphohydrolase, EC 3.1.3.5
   H2O + beta-nicotinamide D-ribonucleotide ⇌ beta-nicotinamide D-riboside + phosphate  (intracellular)
   Genes: HEAR0649 or HEAR1254 or HEAR1476 or MetaCyc_GJCA_619_MONOMER or MetaCyc_GJCA_1428_MONOMER
   KEGG R02323

17. glycerone phosphate:iminosuccinate alkyltransferase (cyclizing), EC 2.5.1.72
   Iminoaspartate + glycerone phosphate ⇌ 2 H2O + quinolinate(2-) + phosphate  (intracellular)
   Genes: HEAR1089 or MetaCyc_GJCA_1046_MONOMER
   KEGG R04292

Genes: HEAR1463, MetaCyc_GJCA_1415_MONOMER, HEAR1385, MetaCyc_GJCA_1338_MONOMER, HEAR1089, MetaCyc_GJCA_1046_MONOMER, HEAR1090, MetaCyc_GJCA_1047_MONOMER, HEAR0649, HEAR1254, HEAR1476, HEAR0555, MetaCyc_GJCA_528_MONOMER, HEAR1014, MetaCyc_GJCA_972_MONOMER, HEAR0018, MetaCyc_GJCA_15_MONOMER, MetaCyc_GJCA_619_MONOMER, MetaCyc_GJCA_1428_MONOMER, HEAR2652, HEAR0329, HEAR0330, MetaCyc_GJCA_2554_MONOMER, MetaCyc_GJCA_318_MONOMER, MetaCyc_GJCA_319_MONOMER

Subsystem: Nicotinate and nicotinamide metabolism